Metabolic pathways - Enterococcus dispar (part 1 of 5)
KEGG pathway eds01100
Organism: Enterococcus dispar (Prokaryotes > Bacteria > Bacilli > Enterococcus)
Genes are placed on KEGG's reference pathway by orthology. The organism may not use every step.
Class: Pathway map

[Fatty acid biosynthesis, elongation (module M00083, complete in this genome)]
Step 1: Acetyl-[acyl-carrier protein] + Malonyl-[acyl-carrier protein] <=> Acetoacetyl-[acp]. Acetyl-[acyl-carrier protein] + Malonyl-[acyl-carrier protein] <=> Acetoacetyl-[acp] + CO2 + Acyl-carrier protein (R04355, EC 2.3.1.179). Catalysed by 3-oxoacyl-[acyl-carrier-protein] synthase II: fabF (PML78_02075).
Step 2: Acetoacetyl-[acp] <=> (3R)-3-Hydroxybutanoyl-[acyl-carrier protein]. (3R)-3-Hydroxybutanoyl-[acyl-carrier protein] + NADP+ <=> Acetoacetyl-[acp] + NADPH + H+ (R04533, EC 1.1.1.100). Catalysed by 3-oxoacyl-[acyl-carrier protein] reductase: fabG (PML78_02080), PML78_05105, PML78_06565, PML78_07010.
Step 3: (3R)-3-Hydroxybutanoyl-[acyl-carrier protein] <=> But-2-enoyl-[acyl-carrier protein]. (3R)-3-Hydroxybutanoyl-[acyl-carrier protein] <=> But-2-enoyl-[acyl-carrier protein] + H2O (R04428, EC 4.2.1.59). Catalysed by 3-hydroxyacyl-[acyl-carrier-protein] dehydratase: PML78_00635, fabZ (PML78_02065).
Step 4: But-2-enoyl-[acyl-carrier protein] <=> Butyryl-[acp]. Butyryl-[acp] + NAD+ <=> But-2-enoyl-[acyl-carrier protein] + NADH + H+ (R04429, EC 1.3.1.9). Catalysed by enoyl-[acyl-carrier protein] reductase I: fabI (PML78_00630). Alternatively: Butyryl-[acp] + NADP+ <=> But-2-enoyl-[acyl-carrier protein] + NADPH + H+ (R04430, EC 1.3.1.10). Catalysed by enoyl-[acyl-carrier protein] reductase I: fabI.
Step 5: Butyryl-[acp] + Malonyl-[acyl-carrier protein] <=> 3-Oxohexanoyl-[acp]. Butyryl-[acp] + Malonyl-[acyl-carrier protein] <=> 3-Oxohexanoyl-[acp] + CO2 + Acyl-carrier protein (R04952, EC 2.3.1.179). Catalysed by 3-oxoacyl-[acyl-carrier-protein] synthase II: fabF.
Step 6: 3-Oxohexanoyl-[acp] <=> (3R)-3-Hydroxyhexanoyl-[acyl-carrier protein]. (3R)-3-Hydroxyhexanoyl-[acyl-carrier protein] + NADP+ <=> 3-Oxohexanoyl-[acp] + NADPH + H+ (R04953, EC 1.1.1.100). Catalysed by 3-oxoacyl-[acyl-carrier protein] reductase: fabG, PML78_05105, PML78_06565, PML78_07010.
Step 7: (3R)-3-Hydroxyhexanoyl-[acyl-carrier protein] <=> trans-Hex-2-enoyl-[acp]. (3R)-3-Hydroxyhexanoyl-[acyl-carrier protein] <=> trans-Hex-2-enoyl-[acp] + H2O (R04954, EC 4.2.1.59). Catalysed by 3-hydroxyacyl-[acyl-carrier-protein] dehydratase: PML78_00635, fabZ.
Step 8: trans-Hex-2-enoyl-[acp] <=> Hexanoyl-[acp]. Hexanoyl-[acp] + NAD+ <=> trans-Hex-2-enoyl-[acp] + NADH + H+ (R04955, EC 1.3.1.9). Catalysed by enoyl-[acyl-carrier protein] reductase I: fabI. Alternatively: Hexanoyl-[acp] + NADP+ <=> trans-Hex-2-enoyl-[acp] + NADPH + H+ (R04956, EC 1.3.1.10). Catalysed by enoyl-[acyl-carrier protein] reductase I: fabI.
Step 9: Hexanoyl-[acp] + Malonyl-[acyl-carrier protein] <=> 3-Oxooctanoyl-[acp]. Hexanoyl-[acp] + Malonyl-[acyl-carrier protein] <=> 3-Oxooctanoyl-[acp] + CO2 + Acyl-carrier protein (R04957, EC 2.3.1.179). Catalysed by 3-oxoacyl-[acyl-carrier-protein] synthase II: fabF.
Step 10: 3-Oxooctanoyl-[acp] <=> (3R)-3-Hydroxyoctanoyl-[acyl-carrier protein]. (3R)-3-Hydroxyoctanoyl-[acyl-carrier protein] + NADP+ <=> 3-Oxooctanoyl-[acp] + NADPH + H+ (R04536, EC 1.1.1.100). Catalysed by 3-oxoacyl-[acyl-carrier protein] reductase: fabG, PML78_05105, PML78_06565, PML78_07010.
Step 11: (3R)-3-Hydroxyoctanoyl-[acyl-carrier protein] <=> trans-Oct-2-enoyl-[acp]. (3R)-3-Hydroxyoctanoyl-[acyl-carrier protein] <=> trans-Oct-2-enoyl-[acp] + H2O (R04537, EC 4.2.1.59). Catalysed by 3-hydroxyacyl-[acyl-carrier-protein] dehydratase: PML78_00635, fabZ.
Step 12: trans-Oct-2-enoyl-[acp] <=> Octanoyl-[acp]. Octanoyl-[acp] + NAD+ <=> trans-Oct-2-enoyl-[acp] + NADH + H+ (R04958, EC 1.3.1.9). Catalysed by enoyl-[acyl-carrier protein] reductase I: fabI. Alternatively: Octanoyl-[acp] + NADP+ <=> trans-Oct-2-enoyl-[acp] + NADPH + H+ (R04959, EC 1.3.1.10). Catalysed by enoyl-[acyl-carrier protein] reductase I: fabI.
Step 13: Octanoyl-[acp] + Malonyl-[acyl-carrier protein] <=> 3-Oxodecanoyl-[acp]. Octanoyl-[acp] + Malonyl-[acyl-carrier protein] <=> 3-Oxodecanoyl-[acp] + CO2 + Acyl-carrier protein (R04960, EC 2.3.1.179). Catalysed by 3-oxoacyl-[acyl-carrier-protein] synthase II: fabF.
Step 14: 3-Oxodecanoyl-[acp] <=> (3R)-3-Hydroxydecanoyl-[acyl-carrier protein]. (3R)-3-Hydroxydecanoyl-[acyl-carrier protein] + NADP+ <=> 3-Oxodecanoyl-[acp] + NADPH (R04534, EC 1.1.1.100). Catalysed by 3-oxoacyl-[acyl-carrier protein] reductase: fabG, PML78_05105, PML78_06565, PML78_07010.
Step 15: (3R)-3-Hydroxydecanoyl-[acyl-carrier protein] <=> trans-Dec-2-enoyl-[acp]. (3R)-3-Hydroxydecanoyl-[acyl-carrier protein] <=> trans-Dec-2-enoyl-[acp] + H2O (R04535, EC 4.2.1.59). Catalysed by 3-hydroxyacyl-[acyl-carrier-protein] dehydratase: PML78_00635, fabZ.
Step 16: trans-Dec-2-enoyl-[acp] <=> Decanoyl-[acp]. Decanoyl-[acp] + NAD+ <=> trans-Dec-2-enoyl-[acp] + NADH + H+ (R04961, EC 1.3.1.9). Catalysed by enoyl-[acyl-carrier protein] reductase I: fabI. Alternatively: Decanoyl-[acp] + NADP+ <=> trans-Dec-2-enoyl-[acp] + NADPH + H+ (R04962, EC 1.3.1.10). Catalysed by enoyl-[acyl-carrier protein] reductase I: fabI.
Step 17: Decanoyl-[acp] + Malonyl-[acyl-carrier protein] <=> 3-Oxododecanoyl-[acp]. Decanoyl-[acp] + Malonyl-[acyl-carrier protein] <=> 3-Oxododecanoyl-[acp] + CO2 + Acyl-carrier protein (R04963, EC 2.3.1.179). Catalysed by 3-oxoacyl-[acyl-carrier-protein] synthase II: fabF.
Step 18: 3-Oxododecanoyl-[acp] <=> (3R)-3-Hydroxydodecanoyl-[acyl-carrier protein]. (3R)-3-Hydroxydodecanoyl-[acyl-carrier protein] + NADP+ <=> 3-Oxododecanoyl-[acp] + NADPH + H+ (R04964, EC 1.1.1.100). Catalysed by 3-oxoacyl-[acyl-carrier protein] reductase: fabG, PML78_05105, PML78_06565, PML78_07010.
Step 19: (3R)-3-Hydroxydodecanoyl-[acyl-carrier protein] <=> trans-Dodec-2-enoyl-[acp]. (3R)-3-Hydroxydodecanoyl-[acyl-carrier protein] <=> trans-Dodec-2-enoyl-[acp] + H2O (R04965, EC 4.2.1.59). Catalysed by 3-hydroxyacyl-[acyl-carrier-protein] dehydratase: PML78_00635, fabZ.
Step 20: trans-Dodec-2-enoyl-[acp] <=> Dodecanoyl-[acyl-carrier protein]. Dodecanoyl-[acyl-carrier protein] + NAD+ <=> trans-Dodec-2-enoyl-[acp] + NADH + H+ (R04724, EC 1.3.1.9). Catalysed by enoyl-[acyl-carrier protein] reductase I: fabI. Alternatively: Dodecanoyl-[acyl-carrier protein] + NADP+ <=> trans-Dodec-2-enoyl-[acp] + NADPH + H+ (R04725, EC 1.3.1.10). Catalysed by enoyl-[acyl-carrier protein] reductase I: fabI.
Step 21: Dodecanoyl-[acyl-carrier protein] + Malonyl-[acyl-carrier protein] <=> 3-Oxotetradecanoyl-[acp]. Dodecanoyl-[acyl-carrier protein] + Malonyl-[acyl-carrier protein] <=> 3-Oxotetradecanoyl-[acp] + CO2 + Acyl-carrier protein (R04726, EC 2.3.1.179). Catalysed by 3-oxoacyl-[acyl-carrier-protein] synthase II: fabF.
Step 22: 3-Oxotetradecanoyl-[acp] <=> (3R)-3-Hydroxytetradecanoyl-[acyl-carrier protein]. (3R)-3-Hydroxytetradecanoyl-[acyl-carrier protein] + NADP+ <=> 3-Oxotetradecanoyl-[acp] + NADPH + H+ (R04566, EC 1.1.1.100). Catalysed by 3-oxoacyl-[acyl-carrier protein] reductase: fabG, PML78_05105, PML78_06565, PML78_07010.
Step 23: (3R)-3-Hydroxytetradecanoyl-[acyl-carrier protein] <=> trans-Tetradec-2-enoyl-[acp]. (3R)-3-Hydroxytetradecanoyl-[acyl-carrier protein] <=> trans-Tetradec-2-enoyl-[acp] + H2O (R04568, EC 4.2.1.59). Catalysed by 3-hydroxyacyl-[acyl-carrier-protein] dehydratase: PML78_00635, fabZ.
Step 24: trans-Tetradec-2-enoyl-[acp] <=> Tetradecanoyl-[acp]. Tetradecanoyl-[acp] + NAD+ <=> trans-Tetradec-2-enoyl-[acp] + NADH + H+ (R04966, EC 1.3.1.9). Catalysed by enoyl-[acyl-carrier protein] reductase I: fabI. Alternatively: Tetradecanoyl-[acp] + NADP+ <=> trans-Tetradec-2-enoyl-[acp] + NADPH + H+ (R04967, EC 1.3.1.10). Catalysed by enoyl-[acyl-carrier protein] reductase I: fabI.
Step 25: Tetradecanoyl-[acp] + Malonyl-[acyl-carrier protein] <=> 3-Oxohexadecanoyl-[acp]. Tetradecanoyl-[acp] + Malonyl-[acyl-carrier protein] <=> 3-Oxohexadecanoyl-[acp] + CO2 + Acyl-carrier protein (R04968, EC 2.3.1.179). Catalysed by 3-oxoacyl-[acyl-carrier-protein] synthase II: fabF.
Step 26: 3-Oxohexadecanoyl-[acp] <=> (3R)-3-Hydroxypalmitoyl-[acyl-carrier protein]. (3R)-3-Hydroxypalmitoyl-[acyl-carrier protein] + NADP+ <=> 3-Oxohexadecanoyl-[acp] + NADPH + H+ (R04543, EC 1.1.1.100). Catalysed by 3-oxoacyl-[acyl-carrier protein] reductase: fabG, PML78_05105, PML78_06565, PML78_07010.
Step 27: (3R)-3-Hydroxypalmitoyl-[acyl-carrier protein] <=> trans-Hexadec-2-enoyl-[acp]. (3R)-3-Hydroxypalmitoyl-[acyl-carrier protein] <=> trans-Hexadec-2-enoyl-[acp] + H2O (R04544, EC 4.2.1.59). Catalysed by 3-hydroxyacyl-[acyl-carrier-protein] dehydratase: PML78_00635, fabZ.
Step 28: trans-Hexadec-2-enoyl-[acp] <=> Hexadecanoyl-[acp]. Hexadecanoyl-[acp] + NAD+ <=> trans-Hexadec-2-enoyl-[acp] + NADH + H+ (R04969, EC 1.3.1.9). Catalysed by enoyl-[acyl-carrier protein] reductase I: fabI. Alternatively: Hexadecanoyl-[acp] + NADP+ <=> trans-Hexadec-2-enoyl-[acp] + NADPH + H+ (R04970, EC 1.3.1.10). Catalysed by enoyl-[acyl-carrier protein] reductase I: fabI.

[Valine/isoleucine biosynthesis, pyruvate => valine / 2-oxobutanoate => isoleucine (module M00019, complete in this genome)]
Step 1: Pyruvate <=> (S)-2-Acetolactate. (S)-2-Acetolactate + CO2 <=> 2 Pyruvate (R00226, EC 2.2.1.6). Catalysed by acetolactate synthase I/II/III large subunit: alsS (PML78_00935), ilvB (PML78_02510); acetolactate synthase I/III small subunit: ilvN (PML78_02505).
Step 2: (S)-2-Acetolactate <=> 3-Hydroxy-3-methyl-2-oxobutanoic acid (R05071, EC 1.1.1.86). Catalysed by ketol-acid reductoisomerase: ilvC (PML78_02500).
Step 3: 3-Hydroxy-3-methyl-2-oxobutanoic acid => (R)-2,3-Dihydroxy-3-methylbutanoate. (R)-2,3-Dihydroxy-3-methylbutanoate + NADP+ <=> 3-Hydroxy-3-methyl-2-oxobutanoic acid + NADPH + H+ (R04440, EC 1.1.1.86). Catalysed by ketol-acid reductoisomerase: ilvC.
  Alternative to steps 2-3: (S)-2-Acetolactate => (R)-2,3-Dihydroxy-3-methylbutanoate. (R)-2,3-Dihydroxy-3-methylbutanoate + NADP+ <=> (S)-2-Acetolactate + NADPH + H+ (R04439, EC 1.1.1.86). Catalysed by ketol-acid reductoisomerase: ilvC.
Step 4: (R)-2,3-Dihydroxy-3-methylbutanoate <=> 3-Methyl-2-oxobutanoic acid. (R)-2,3-Dihydroxy-3-methylbutanoate <=> 3-Methyl-2-oxobutanoic acid + H2O (R04441, EC 4.2.1.9). Catalysed by dihydroxy-acid dehydratase: ilvD (PML78_02515).
Step 5: 3-Methyl-2-oxobutanoic acid <=> L-Valine. L-Valine + 2-Oxoglutarate <=> 3-Methyl-2-oxobutanoic acid + L-Glutamate (R01214, EC 2.6.1.42). Catalysed by branched-chain amino acid aminotransferase: PML78_11795.
Step 6: New starting compound: 2-Oxobutanoate <=> (S)-2-Aceto-2-hydroxybutanoate. Pyruvate + 2-Oxobutanoate <=> (S)-2-Aceto-2-hydroxybutanoate + CO2 (R08648, EC 2.2.1.6). Catalysed by acetolactate synthase I/II/III large subunit: alsS, ilvB; acetolactate synthase I/III small subunit: ilvN.
Step 7: (S)-2-Aceto-2-hydroxybutanoate <=> (R)-3-Hydroxy-3-methyl-2-oxopentanoate (R05069, EC 1.1.1.86). Catalysed by ketol-acid reductoisomerase: ilvC.
Step 8: (R)-3-Hydroxy-3-methyl-2-oxopentanoate => (R)-2,3-Dihydroxy-3-methylpentanoate. (R)-2,3-Dihydroxy-3-methylpentanoate + NADP+ <=> (R)-3-Hydroxy-3-methyl-2-oxopentanoate + NADPH + H+ (R05068, EC 1.1.1.86). Catalysed by ketol-acid reductoisomerase: ilvC.
Step 9: (R)-2,3-Dihydroxy-3-methylpentanoate <=> (S)-3-Methyl-2-oxopentanoic acid. (R)-2,3-Dihydroxy-3-methylpentanoate <=> (S)-3-Methyl-2-oxopentanoic acid + H2O (R05070, EC 4.2.1.9). Catalysed by dihydroxy-acid dehydratase: ilvD.
Step 10: (S)-3-Methyl-2-oxopentanoic acid <=> L-Isoleucine. L-Isoleucine + 2-Oxoglutarate <=> (S)-3-Methyl-2-oxopentanoic acid + L-Glutamate (R02199, EC 2.6.1.42). Catalysed by branched-chain amino acid aminotransferase: PML78_11795.

[De novo purine biosynthesis, PRPP + glutamine => IMP (module M00048, complete in this genome)]
Step 1: 5-Phospho-alpha-D-ribose 1-diphosphate + L-Glutamine <=> 5-Phosphoribosylamine. 5-Phosphoribosylamine + Diphosphate + L-Glutamate <=> L-Glutamine + 5-Phospho-alpha-D-ribose 1-diphosphate + H2O (R01072, EC 2.4.2.14). Catalysed by amidophosphoribosyltransferase: purF (PML78_00030).
Step 2: 5-Phosphoribosylamine <=> 5'-Phosphoribosylglycinamide. ATP + 5-Phosphoribosylamine + Glycine <=> ADP + Orthophosphate + 5'-Phosphoribosylglycinamide (R04144, EC 6.3.4.13). Catalysed by phosphoribosylamine---glycine ligase: purD (PML78_00050).
Step 3: 5'-Phosphoribosylglycinamide <=> 5'-Phosphoribosyl-N-formylglycinamide. 10-Formyltetrahydrofolate + 5'-Phosphoribosylglycinamide <=> Tetrahydrofolate + 5'-Phosphoribosyl-N-formylglycinamide (R04325, EC 2.1.2.2). Catalysed by phosphoribosylglycinamide formyltransferase 1: purN (PML78_00040).
Step 4: 5'-Phosphoribosyl-N-formylglycinamide <=> 2-(Formamido)-N1-(5'-phosphoribosyl)acetamidine. ATP + 5'-Phosphoribosyl-N-formylglycinamide + L-Glutamine + H2O <=> ADP + Orthophosphate + 2-(Formamido)-N1-(5'-phosphoribosyl)acetamidine + L-Glutamate (R04463, EC 6.3.5.3). Catalysed by phosphoribosylformylglycinamidine synthase subunit PurS: purS (PML78_00015); phosphoribosylformylglycinamidine synthase subunit PurQ / glutaminase: purQ (PML78_00020); phosphoribosylformylglycinamidine synthase subunit PurL: purL (PML78_00025).
Step 5: 2-(Formamido)-N1-(5'-phosphoribosyl)acetamidine <=> Aminoimidazole ribotide. ATP + 2-(Formamido)-N1-(5'-phosphoribosyl)acetamidine <=> ADP + Orthophosphate + Aminoimidazole ribotide (R04208, EC 6.3.3.1). Catalysed by phosphoribosylformylglycinamidine cyclo-ligase: purM (PML78_00035).
Step 6: Aminoimidazole ribotide <=> 5-Carboxyamino-1-(5-phospho-D-ribosyl)imidazole. ATP + Aminoimidazole ribotide + HCO3- <=> ADP + Orthophosphate + 5-Carboxyamino-1-(5-phospho-D-ribosyl)imidazole (R07404, EC 6.3.4.18). Catalysed by 5-(carboxyamino)imidazole ribonucleotide synthase: purK (PML78_13200).
Step 7: 5-Carboxyamino-1-(5-phospho-D-ribosyl)imidazole <=> 1-(5-Phospho-D-ribosyl)-5-amino-4-imidazolecarboxylate (R07405, EC 5.4.99.18). Catalysed by 5-(carboxyamino)imidazole ribonucleotide mutase: purE (PML78_13195).
Step 8: 1-(5-Phospho-D-ribosyl)-5-amino-4-imidazolecarboxylate <=> 1-(5'-Phosphoribosyl)-5-amino-4-(N-succinocarboxamide)-imidazole. ATP + 1-(5-Phospho-D-ribosyl)-5-amino-4-imidazolecarboxylate + L-Aspartate <=> ADP + Orthophosphate + 1-(5'-Phosphoribosyl)-5-amino-4-(N-succinocarboxamide)-imidazole (R04591, EC 6.3.2.6). Catalysed by phosphoribosylaminoimidazole-succinocarboxamide synthase: PML78_00010.
Step 9: 1-(5'-Phosphoribosyl)-5-amino-4-(N-succinocarboxamide)-imidazole <=> 1-(5'-Phosphoribosyl)-5-amino-4-imidazolecarboxamide. 1-(5'-Phosphoribosyl)-5-amino-4-(N-succinocarboxamide)-imidazole <=> Fumarate + 1-(5'-Phosphoribosyl)-5-amino-4-imidazolecarboxamide (R04559, EC 4.3.2.2). Catalysed by adenylosuccinate lyase: PML78_07795, purB (PML78_13205).
Step 10: 1-(5'-Phosphoribosyl)-5-amino-4-imidazolecarboxamide <=> 1-(5'-Phosphoribosyl)-5-formamido-4-imidazolecarboxamide. 10-Formyltetrahydrofolate + 1-(5'-Phosphoribosyl)-5-amino-4-imidazolecarboxamide <=> Tetrahydrofolate + 1-(5'-Phosphoribosyl)-5-formamido-4-imidazolecarboxamide (R04560, EC 2.1.2.3). Catalysed by phosphoribosylaminoimidazolecarboxamide formyltransferase / IMP cyclohydrolase: purH (PML78_00045).
Step 11: 1-(5'-Phosphoribosyl)-5-formamido-4-imidazolecarboxamide <=> IMP. IMP + H2O <=> 1-(5'-Phosphoribosyl)-5-formamido-4-imidazolecarboxamide (R01127, EC 3.5.4.10). Catalysed by phosphoribosylaminoimidazolecarboxamide formyltransferase / IMP cyclohydrolase: purH.

[Glycolysis (Embden-Meyerhof pathway), glucose => pyruvate (module M00001, complete in this genome)]
Step 1: alpha-D-Glucose <=> alpha-D-Glucose 6-phosphate. ATP + alpha-D-Glucose <=> ADP + alpha-D-Glucose 6-phosphate (R01786, EC 2.7.1.2). Catalysed by glucokinase: PML78_02395, PML78_03540.
Step 2: alpha-D-Glucose 6-phosphate <=> D-Fructose 6-phosphate (R13199, EC 5.3.1.9). Catalysed by glucose-6-phosphate isomerase: PML78_12640.
Step 3: D-Fructose 6-phosphate <=> D-Fructose 1,6-bisphosphate. ATP + D-Fructose 6-phosphate <=> ADP + D-Fructose 1,6-bisphosphate (R00756, EC 2.7.1.11). Catalysed by 6-phosphofructokinase 1: pfkA (PML78_12760).
Step 4: D-Fructose 1,6-bisphosphate <=> Glycerone phosphate + D-Glyceraldehyde 3-phosphate (R01068, EC 4.1.2.13). Catalysed by fructose-bisphosphate aldolase, class II: PML78_04335.
Step 5: Glycerone phosphate <=> D-Glyceraldehyde 3-phosphate. D-Glyceraldehyde 3-phosphate <=> Glycerone phosphate (R01015, EC 5.3.1.1). Catalysed by triosephosphate isomerase (TIM): tpiA (PML78_11735).
Step 6: D-Glyceraldehyde 3-phosphate <=> 3-Phospho-D-glyceroyl phosphate. D-Glyceraldehyde 3-phosphate + Orthophosphate + NAD+ <=> 3-Phospho-D-glyceroyl phosphate + NADH + H+ (R01061, EC 1.2.1.12). Catalysed by glyceraldehyde 3-phosphate dehydrogenase (phosphorylating): gap (PML78_11725).
Step 7: 3-Phospho-D-glyceroyl phosphate <=> 3-Phospho-D-glycerate. ATP + 3-Phospho-D-glycerate <=> ADP + 3-Phospho-D-glyceroyl phosphate (R01512, EC 2.7.2.3). Catalysed by phosphoglycerate kinase: PML78_11730.
Step 8: 3-Phospho-D-glycerate <=> 2-Phospho-D-glycerate. 2-Phospho-D-glycerate <=> 3-Phospho-D-glycerate (R01518, EC 5.4.2.11). Catalysed by 2,3-bisphosphoglycerate-dependent phosphoglycerate mutase: PML78_01735, PML78_09050.
Step 9: 2-Phospho-D-glycerate <=> Phosphoenolpyruvate. 2-Phospho-D-glycerate <=> Phosphoenolpyruvate + H2O (R00658, EC 4.2.1.11). Catalysed by enolase 1/2/3: eno (PML78_11740).
Step 10: Phosphoenolpyruvate <=> Pyruvate. ATP + Pyruvate <=> ADP + Phosphoenolpyruvate (R00200, EC 2.7.1.40). Catalysed by pyruvate kinase: pyk (PML78_12765).

[Lysine biosynthesis, succinyl-DAP pathway, aspartate => lysine (module M00016, complete in this genome)]
Step 1: L-Aspartate <=> 4-Phospho-L-aspartate. ATP + L-Aspartate <=> ADP + 4-Phospho-L-aspartate (R00480, EC 2.7.2.4). Catalysed by aspartate kinase: PML78_04500.
Step 2: 4-Phospho-L-aspartate <=> L-Aspartate 4-semialdehyde. L-Aspartate 4-semialdehyde + Orthophosphate + NADP+ <=> 4-Phospho-L-aspartate + NADPH + H+ (R02291, EC 1.2.1.11). Catalysed by aspartate-semialdehyde dehydrogenase: PML78_05030.
Step 3: L-Aspartate 4-semialdehyde <=> (2S,4S)-4-Hydroxy-2,3,4,5-tetrahydrodipicolinate. L-Aspartate 4-semialdehyde + Pyruvate <=> (2S,4S)-4-Hydroxy-2,3,4,5-tetrahydrodipicolinate + H2O (R10147, EC 4.3.3.7). Catalysed by 4-hydroxy-tetrahydrodipicolinate synthase: dapA (PML78_04955).
Step 4: (2S,4S)-4-Hydroxy-2,3,4,5-tetrahydrodipicolinate <=> 2,3,4,5-Tetrahydrodipicolinate. 2,3,4,5-Tetrahydrodipicolinate + NAD+ + H2O <=> (2S,4S)-4-Hydroxy-2,3,4,5-tetrahydrodipicolinate + NADH + H+ (R04198, EC 1.17.1.8). Catalysed by 4-hydroxy-tetrahydrodipicolinate reductase: dapB (PML78_04960). Alternatively: 2,3,4,5-Tetrahydrodipicolinate + NADP+ + H2O <=> (2S,4S)-4-Hydroxy-2,3,4,5-tetrahydrodipicolinate + NADPH + H+ (R04199, EC 1.17.1.8). Catalysed by 4-hydroxy-tetrahydrodipicolinate reductase: dapB.
Step 5: 2,3,4,5-Tetrahydrodipicolinate <=> N-Succinyl-2-L-amino-6-oxoheptanedioate. Succinyl-CoA + 2,3,4,5-Tetrahydrodipicolinate + H2O <=> CoA + N-Succinyl-2-L-amino-6-oxoheptanedioate (R04365, EC 2.3.1.117). Catalysed by 2,3,4,5-tetrahydropyridine-2,6-dicarboxylate N-succinyltransferase: dapD (PML78_04965).
Step 6: N-Succinyl-2-L-amino-6-oxoheptanedioate <=> N-Succinyl-LL-2,6-diaminoheptanedioate. N-Succinyl-LL-2,6-diaminoheptanedioate + 2-Oxoglutarate <=> N-Succinyl-2-L-amino-6-oxoheptanedioate + L-Glutamate (R04475, EC 2.6.1.17). Catalysed by acetylornithine/N-succinyldiaminopimelate aminotransferase: PML78_05575.
Step 7: N-Succinyl-LL-2,6-diaminoheptanedioate <=> LL-2,6-Diaminoheptanedioate. N-Succinyl-LL-2,6-diaminoheptanedioate + H2O <=> Succinate + LL-2,6-Diaminoheptanedioate (R02734, EC 3.5.1.18). Catalysed by succinyl-diaminopimelate desuccinylase: PML78_02565.
Step 8: LL-2,6-Diaminoheptanedioate <=> meso-2,6-Diaminoheptanedioate (R02735, EC 5.1.1.7). Catalysed by diaminopimelate epimerase: dapF (PML78_04940).
Step 9: meso-2,6-Diaminoheptanedioate <=> L-Lysine. meso-2,6-Diaminoheptanedioate <=> L-Lysine + CO2 (R00451, EC 4.1.1.20). Catalysed by diaminopimelate decarboxylase: lysA (PML78_04945).

[Deoxyribonucleotide biosynthesis, ADP/GDP/CDP/UDP => dATP/dGTP/dCTP/dUTP (module M00053, complete in this genome)]
Step 1: ADP <=> dADP. dADP + Thioredoxin disulfide + H2O <=> Thioredoxin + ADP (R02017, EC 1.17.4.1). Catalysed by ribonucleoside-diphosphate reductase alpha chain: nrdE (PML78_11000); ribonucleoside-diphosphate reductase beta chain: nrdF (PML78_10995).
Step 2: dADP <=> dATP. ATP + dADP <=> ADP + dATP (R01137, EC 2.7.4.6). Catalysed by nucleoside-diphosphate kinase: ndk (PML78_03140).
Step 3: New starting compound: GDP <=> dGDP. dGDP + Thioredoxin disulfide + H2O <=> GDP + Thioredoxin (R02019, EC 1.17.4.1). Catalysed by ribonucleoside-diphosphate reductase alpha chain: nrdE; ribonucleoside-diphosphate reductase beta chain: nrdF.
Step 4: dGDP <=> dGTP. ATP + dGDP <=> ADP + dGTP (R01857, EC 2.7.4.6). Catalysed by nucleoside-diphosphate kinase: ndk.
Step 5: New starting compound: CDP <=> dCDP. dCDP + Thioredoxin disulfide + H2O <=> Thioredoxin + CDP (R02024, EC 1.17.4.1). Catalysed by ribonucleoside-diphosphate reductase alpha chain: nrdE; ribonucleoside-diphosphate reductase beta chain: nrdF.
Step 6: dCDP <=> dCTP. ATP + dCDP <=> ADP + dCTP (R02326, EC 2.7.4.6). Catalysed by nucleoside-diphosphate kinase: ndk.
Step 7: New starting compound: UDP <=> dUDP. dUDP + Thioredoxin disulfide + H2O <=> Thioredoxin + UDP (R02018, EC 1.17.4.1). Catalysed by ribonucleoside-diphosphate reductase alpha chain: nrdE; ribonucleoside-diphosphate reductase beta chain: nrdF.
Step 8: dUDP <=> dUTP. ATP + dUDP <=> ADP + dUTP (R02331, EC 2.7.4.6). Catalysed by nucleoside-diphosphate kinase: ndk.

[Gluconeogenesis, oxaloacetate => fructose-6P (module M00003, complete in this genome)]
Step 1: Oxaloacetate <=> Phosphoenolpyruvate. ATP + Oxaloacetate <=> ADP + Phosphoenolpyruvate + CO2 (R00341, EC 4.1.1.49). Catalysed by phosphoenolpyruvate carboxykinase (ATP): PML78_05915.
Step 2: Phosphoenolpyruvate <=> 2-Phospho-D-glycerate. Reaction R00658 (eno), as in step 9 of module M00001.
Step 3: 2-Phospho-D-glycerate <=> 3-Phospho-D-glycerate. Reaction R01518 (PML78_01735, PML78_09050), as in step 8 of module M00001.
Step 4: 3-Phospho-D-glycerate <=> 3-Phospho-D-glyceroyl phosphate. Reaction R01512 (PML78_11730), as in step 7 of module M00001.
Step 5: 3-Phospho-D-glyceroyl phosphate <=> D-Glyceraldehyde 3-phosphate. Reaction R01061 (gap), as in step 6 of module M00001.
Step 6: D-Glyceraldehyde 3-phosphate <=> Glycerone phosphate. Reaction R01015 (tpiA), as in step 5 of module M00001.
Step 7: Glycerone phosphate + D-Glyceraldehyde 3-phosphate <=> D-Fructose 1,6-bisphosphate. Reaction R01068 (PML78_04335), as in step 4 of module M00001.
Step 8: D-Fructose 1,6-bisphosphate <=> D-Fructose 6-phosphate. D-Fructose 1,6-bisphosphate + H2O <=> D-Fructose 6-phosphate + Orthophosphate (R00762, EC 3.1.3.11). Catalysed by fructose-1,6-bisphosphatase III: PML78_05605.

[Citrate cycle, first carbon oxidation, oxaloacetate => 2-oxoglutarate (module M00010, complete in this genome)]
Step 1: Oxaloacetate + Acetyl-CoA <=> Citrate. Citrate + CoA <=> Acetyl-CoA + H2O + Oxaloacetate (R00351, EC 2.3.3.5). Catalysed by 2-methylcitrate synthase: PML78_03200.
Step 2: Citrate <=> Isocitrate. Citrate <=> cis-Aconitate + H2O (R01325, EC 4.2.1.3). Catalysed by aconitate hydratase A / 2-methylisocitrate dehydratase: acnA (PML78_03205). Then: Isocitrate <=> cis-Aconitate + H2O (R01900, EC 4.2.1.3). Catalysed by aconitate hydratase A / 2-methylisocitrate dehydratase: acnA. Alternatively: Citrate <=> Isocitrate (R01324, EC 4.2.1.3). Catalysed by aconitate hydratase A / 2-methylisocitrate dehydratase: acnA.
Step 3: Isocitrate <=> 2-Oxoglutarate. Isocitrate + NADP+ <=> Oxalosuccinate + NADPH + H+ (R01899, EC 1.1.1.42). Catalysed by isocitrate dehydrogenase: icd (PML78_03210). Then: Oxalosuccinate <=> 2-Oxoglutarate + CO2 (R00268, EC 1.1.1.42). Catalysed by isocitrate dehydrogenase: icd. Alternatively: Isocitrate + NADP+ <=> 2-Oxoglutarate + CO2 + NADPH + H+ (R00267, EC 1.1.1.42). Catalysed by isocitrate dehydrogenase: icd.

[UDP-MurNAc biosynthesis, Fru-6P => UDP-MurNAc (module M00995, complete in this genome)]
Step 1: D-Fructose 6-phosphate <=> D-Glucosamine 6-phosphate. L-Glutamine + D-Fructose 6-phosphate <=> L-Glutamate + D-Glucosamine 6-phosphate (R00768, EC 2.6.1.16). Catalysed by glutamine---fructose-6-phosphate transaminase (isomerizing): glmS (PML78_00800).
Step 2: D-Glucosamine 6-phosphate <=> alpha-D-Glucosamine 1-phosphate. alpha-D-Glucosamine 1-phosphate <=> D-Glucosamine 6-phosphate (R02060, EC 5.4.2.10). Catalysed by phosphoglucosamine mutase: glmM (PML78_00790).
Step 3: alpha-D-Glucosamine 1-phosphate <=> N-Acetyl-alpha-D-glucosamine 1-phosphate. Acetyl-CoA + alpha-D-Glucosamine 1-phosphate <=> CoA + N-Acetyl-alpha-D-glucosamine 1-phosphate (R05332, EC 2.3.1.157). Catalysed by bifunctional UDP-N-acetylglucosamine pyrophosphorylase / glucosamine-1-phosphate N-acetyltransferase: glmU (PML78_06735).
Step 4: N-Acetyl-alpha-D-glucosamine 1-phosphate <=> UDP-N-acetyl-alpha-D-glucosamine. UTP + N-Acetyl-alpha-D-glucosamine 1-phosphate <=> Diphosphate + UDP-N-acetyl-alpha-D-glucosamine (R00416, EC 2.7.7.23). Catalysed by bifunctional UDP-N-acetylglucosamine pyrophosphorylase / glucosamine-1-phosphate N-acetyltransferase: glmU.
Step 5: UDP-N-acetyl-alpha-D-glucosamine <=> UDP-N-acetyl-3-(1-carboxyvinyl)-D-glucosamine. Phosphoenolpyruvate + UDP-N-acetyl-alpha-D-glucosamine <=> UDP-N-acetyl-3-(1-carboxyvinyl)-D-glucosamine + Orthophosphate (R00660, EC 2.5.1.7). Catalysed by UDP-N-acetylglucosamine 1-carboxyvinyltransferase: PML78_04305, murA (PML78_11890).
Step 6: UDP-N-acetyl-3-(1-carboxyvinyl)-D-glucosamine <=> UDP-N-acetylmuramate. UDP-N-acetylmuramate + NAD+ <=> UDP-N-acetyl-3-(1-carboxyvinyl)-D-glucosamine + NADH + H+ (R03191, EC 1.3.1.98). Catalysed by UDP-N-acetylmuramate dehydrogenase: murB (PML78_11225). Alternatively: UDP-N-acetylmuramate + NADP+ <=> UDP-N-acetyl-3-(1-carboxyvinyl)-D-glucosamine + NADPH + H+ (R03192, EC 1.3.1.98). Catalysed by UDP-N-acetylmuramate dehydrogenase: murB.

[Threonine biosynthesis, aspartate => homoserine => threonine (module M00018, complete in this genome)]
Step 1: L-Aspartate <=> 4-Phospho-L-aspartate. Reaction R00480 (PML78_04500), as in step 1 of module M00016.
Step 2: 4-Phospho-L-aspartate <=> L-Aspartate 4-semialdehyde. Reaction R02291 (PML78_05030), as in step 2 of module M00016.
Step 3: L-Aspartate 4-semialdehyde <=> L-Homoserine. L-Homoserine + NAD+ <=> L-Aspartate 4-semialdehyde + NADH + H+ (R01773, EC 1.1.1.3). Catalysed by homoserine dehydrogenase: PML78_03085. Alternatively: L-Homoserine + NADP+ <=> L-Aspartate 4-semialdehyde + NADPH + H+ (R01775, EC 1.1.1.3). Catalysed by homoserine dehydrogenase: PML78_03085.
Step 4: L-Homoserine <=> O-Phospho-L-homoserine. ATP + L-Homoserine <=> ADP + O-Phospho-L-homoserine (R01771, EC 2.7.1.39). Catalysed by homoserine kinase: thrB (PML78_03075).
Step 5: O-Phospho-L-homoserine <=> L-Threonine. O-Phospho-L-homoserine + H2O <=> L-Threonine + Orthophosphate (R01466, EC 4.2.3.1). Catalysed by threonine synthase: thrC (PML78_03080).

[Pyrimidine deoxyribonucleotide biosynthesis, UDP => dTTP (module M00938, complete in this genome)]
Step 1: UDP <=> dUDP. Reaction R02018 (nrdE, nrdF), as in step 7 of module M00053.
Step 2: dUDP <=> dUTP. Reaction R02331 (ndk), as in step 8 of module M00053.
Step 3: dUTP <=> dUMP. dUTP + H2O <=> dUMP + Diphosphate (R02100, EC 3.6.1.23). Catalysed by dUTP diphosphatase: PML78_07090.
Step 4: dUMP <=> dTMP. dUMP + 5,10-Methylenetetrahydrofolate <=> Dihydrofolate + dTMP (R02101, EC 2.1.1.45). Catalysed by thymidylate synthase: PML78_02700.
Step 5: dTMP <=> dTDP. ATP + dTMP <=> ADP + dTDP (R02094, EC 2.7.4.9). Catalysed by dTMP kinase: tmk (PML78_03795).
Step 6: dTDP <=> dTTP. ATP + dTDP <=> ADP + dTTP (R02093, EC 2.7.4.6). Catalysed by nucleoside-diphosphate kinase: ndk.

[Ornithine biosynthesis, glutamate => ornithine (module M00028, complete in this genome)]
Step 1: L-Glutamate <=> N-Acetyl-L-glutamate. Acetyl-CoA + L-Glutamate <=> CoA + N-Acetyl-L-glutamate (R00259, EC 2.3.1.1). Catalysed by glutamate N-acetyltransferase / amino-acid N-acetyltransferase: argJ (PML78_05565).
Step 2: N-Acetyl-L-glutamate <=> N-Acetyl-L-glutamate 5-phosphate. ATP + N-Acetyl-L-glutamate <=> ADP + N-Acetyl-L-glutamate 5-phosphate (R02649, EC 2.7.2.8). Catalysed by acetylglutamate kinase: argB (PML78_05560).
